Alanine and Aspartate Metabolism in an organism or community that the file does not name
Subsystem of ModelinRefCondition_anth_c (bgoli/cbmpy-dev), a genome-scale metabolic model of an organism or community that the file does not name. It holds 6 reactions.
The model file names no subsystems; reactions are grouped by the subsystem or pathway that their identifiers have in BiGG, VMH, KEGG or MetaCyc, so a group may be only a fragment of its pathway.

- L-Alanine ⇌ D-Alanine in the cytosol. alanine racemase (EC 5.1.1.1), no gene assigned.
- H+ + NADPH + 4-Phospho-L-aspartate → NADP+ + Phosphate + L-Aspartate 4-semialdehyde in the cytosol. aspartate-semialdehyde dehydrogenase, irreversible, no gene assigned.
- H2O + L-Asparagine → L-Aspartate + Ammonium in the cytosol. L-asparaginase (EC 3.5.1.1, 3.5.1.38, 3.5.5.4), no gene assigned.
- 2-Oxoglutarate + L-Aspartate ⇌ L-Glutamate + Oxaloacetate in the cytosol. aspartate transaminase (EC 2.6.1.1), no gene assigned.
- L-Aspartate + H2O + O2 → Ammonium + Oxaloacetate + Hydrogen peroxide in the cytosol. L-aspartate oxidase (EC 1.4.3.16, 1.4.3.2), no gene assigned.
- ATP + H2O + L-Glutamine + L-Aspartate → H+ + Diphosphate + L-Glutamate + AMP + L-Asparagine in the cytosol. asparagine synthase (glutamine-hydrolysing) (EC 6.3.5.4), no gene assigned.